A KEGG organism pathway
Organism: Sphingopyxis sp. EG6 (Prokaryotes > Bacteria > Alphaproteobacteria > Sphingopyxis)
Derived from the reference map by orthology, which does not show that the pathway is active here.
Only part of this genome's gene assignments is listed here.

[Genes]
- SPYCW_2175: hexosaminidase [K12373; EC 3.2.1.52]
- SPYCW_0585: formylglycine-generating enzyme [K13444; EC 1.8.3.7]

This pathway is Lysosome - Sphingopyxis sp. EG6.
KEGG pathway speg04142
Class: Cellular Processes > Transport and catabolism
